One subsystem of PlantCoreMetabolism v2.0.0 (sshameer/Sorghum), a genome-scale metabolic model of an organism or community that the file does not name: 4 reactions.

reaction | equation | compartment | EC | gene rule | PMID
1.2.1.2-RXN:NIL | NAD + Formate => CARBON-DIOXIDE + NADH | plastid | 1.2.1.2 | - | -
1.2.1.2-RXN:NIL | Formate + NAD => NADH + CARBON-DIOXIDE | mitochondrion | 1.2.1.2 | - | -
FORMATETHFLIG-RXN:Formate--tetrahydrofolate ligase | 0.1 aATP [plastid] + Tetrahydrofolate [plastid] + 0.9 ATP [plastid] + Formate [plastid] + 0.4 H+ [plastid] => 10-FORMYL-THF [plastid] + 0.2 aADP [plastid] + 0.7 Pi [cytoplasm] + 0.3 aPi [cytoplasm] + 0.8 ADP [plastid] | several | 6.3.4.3 | - | -
METHENYLTHFCYCLOHYDRO-RXN:Methenyltetrahydrofolate cyclohydrolase | 5-10-METHENYL-THF + H2O => 10-FORMYL-THF + H+ | cytoplasm | 3.5.4.9 | - | -

Subsystem: purinedegradationIII(anaerobic)